One subsystem of AGORA2 Escherichia coli KTE57, a genome-scale metabolic model of Escherichia coli KTE57, version 2.01: 5 reactions and 6 genes.

reaction | equation | compartment | EC | gene rule | PMID
6-phospho-3-hexuloisomerase | D-arabino-6-Phospho-hex-3-ulose ⇌ D-Fructose 6-phosphate | cytosol | 5.3.1.27 | WP_000339042.1 or (WP_001149592.1 or A1SM_RS02580) | -
alpha,beta-Dihydroxyethyl-TPP:formaldehyde glycolaldehydetransferase | alpha,beta-Dihydroxyethyl-ThDP + formaldehyde ⇌ glycerone + proton + Thiamine diphosphate | cytosol | - | WP_001538379.1 | -
D-Xylulose-5-phosphate:formaldehyde glycolaldehydetransferase | formaldehyde + D-xylulose 5-phosphate(2-) ⇌ glycerone + Glyceraldehyde 3-phosphate | cytosol | - | WP_001538379.1 | -
formaldehyde dehydrogenase | hydroxymethylglutathione + Nicotinamide adenine dinucleotide ⇌ S-formylglutathionate(1-) + proton + Nicotinamide adenine dinucleotide - reduced | cytosol | 1.1.1, 1.1.1.284 | A1SM_RS15430 or WP_000842109.1 | -
S-(hydroxymethyl)glutathione:NADP+ oxidoreductase | S-(hydroxymethyl)glutathione(1-) + Nicotinamide adenine dinucleotide phosphate ⇌ S-formylglutathionate(1-) + proton + Nicotinamide adenine dinucleotide phosphate - reduced | cytosol | 1.1.1.284 | WP_000842109.1 or A1SM_RS15430 | -

Genes: WP_000339042.1, WP_001149592.1, A1SM_RS02580, WP_001538379.1, A1SM_RS15430, WP_000842109.1

Subsystem: Methane metabolism